AGORA2 Streptococcus agalactiae MRI Z1 025: Cell wall biosynthesis
Organism: Streptococcus agalactiae MRI Z1 025
60 reactions and 33 genes.

reaction | equation | compartment | EC | gene rule | PMID
CDPEAS: R07384 | CMP + 2 H+ + Plasmenylethanolamine <=> 1-Alkenyl-2-acylglycerol + CDP-ethanolamine(1-) | cytosol | - | SAG0143_RS115125 or mraY [WP_000480020.1] | -
CDPGLYCGPT: CDP-glycerol polyglycerophosphate glycerophosphotransferase | N-Acetyl-beta-D-mannosaminyl-1,4-N-acetyl-D- glucosaminyldiphosphoundecaprenol + 45 CDPglycerol <=> 45 CMP + 45 H+ + Prenol-45n teichoic acid | cytosol | - | - | -
ALAPGPL: D-alanine-polyphosphoribitol ligase | 45 D-alanine + 45 ATP + Prenol-45n teichoic acid => 45 AMP + 45 H2O + 45 Diphosphate + Prenol-45n teichoic acid-alanine substituted | cytosol | - | SAG0143_RS113350 and SAG0143_RS113345 and (dltC [WP_000351975.1] or SAG0143_RS113355) and SAG0143_RS113360 | -
TECAAE: Teichoic acid D-alanine substituted export | Peptidoglycan polymer (n-1 subunits) + Prenol-45n teichoic acid-alanine substituted <=> glycerol teichoic acid (n=45), linked, D-ala substituted + Undecaprenyl phosphate | cytosol | - | - | -
ACGAMT: UDP-N-acetylglucosamine:undecaprenylphosphate N-acetylglucosamine -1-phosphate transferase | UDP-N-acetyl-alpha-D-glucosamine(2-) + Undecaprenyl phosphate => UMP + Undecaprenyl diphospho N-acetyl-glucosamine | cytosol | 2.7.8.33 | SAG0143_RS117245 | -
TECA4S: Minor teichoic acid synthesis (n=30) | H2O + 30 UDP-N-acetyl-D-galactosamine(2-) + 30 UDPglucose <=> minor teichoic acid (acetylgalactosamine glucose phosphate, n=30) + 30 UDP + 30 UMP | cytosol | - | - | -
PAPPT2: phospho-N-acetylmuramoyl-pentapeptide-transferase (gamma-glutamate) | UDP-N-acetylmuramoyl-L-alanyl-gamma-D-glutamyl-L-lysyl-D-alanyl-D-alanine + Undecaprenyl phosphate => Undecaprenyl-diphospho-N-acetylmuramoyl-L-alanyl-gamma-D-glutamyl-L-lysyl-D-alanyl-D-alanine + UMP | cytosol | 2.7.8.13 | mraY [WP_000480020.1] or SAG0143_RS115125 | -
UAGPT2: UDP-N-acetylglucosamine-N-acetylmuramyl-(pentapeptide)pyrophosphoryl-undecaprenol N-acetylglucosamine transferase | Undecaprenyl-diphospho-N-acetylmuramoyl-L-alanyl-gamma-D-glutamyl-L-lysyl-D-alanyl-D-alanine + UDP-N-acetyl-alpha-D-glucosamine(2-) => H+ + Undecaprenyl-diphospho-N-acetylmuramoyl-(N-acetylglucosamine)-L-alanyl-gamma-D-glutamyl-L-lysyl-D-alanyl-D-alanine + UDP | cytosol | 2.4.1.227 | QOR44_RS02635 [WP_000516700.1] or SAG0143_RS112610 | -
GLNSP2: glutamine synthetase (uaaGgla) | ATP + Ammonium + Undecaprenyl-diphospho-N-acetylmuramoyl-(N-acetylglucosamine)-L-alanyl-gamma-D-glutamyl-L-lysyl-D-alanyl-D-alanine => ADP + H+ + phosphate + Undecaprenyl-diphospho-N-acetylmuramoyl-(N-acetylglucosamine)-L-alanyl-D-isoglutaminyl-L-lysyl-D-alanyl-D-alanine | cytosol | 6.3.1.2 | SAG0143_RS113480 | -
PAPPT3: phospho-N-acetylmuramoyl-pentapeptide-transferase (meso-2,6-diaminopimelate) | Undecaprenyl phosphate + UDP-N-acetylmuramoyl-L-alanyl-D-glutamyl-meso-2,6-diaminopimeloyl-D-alanyl-D-alanine => Undecaprenyl-diphospho-N-acetylmuramoyl-L-alanyl-D-glutamyl-meso-2,6-diaminopimeloyl-D-alanyl-D-alanine + UMP | cytosol | 2.7.8.13 | SAG0143_RS115125 or mraY [WP_000480020.1] | -
UAGPT3: UDP-N-acetylglucosamine-N-acetylmuramyl-(pentapeptide)pyrophosphoryl-undecaprenol N-acetylglucosamine transferase | UDP-N-acetyl-alpha-D-glucosamine(2-) + Undecaprenyl-diphospho-N-acetylmuramoyl-L-alanyl-D-glutamyl-meso-2,6-diaminopimeloyl-D-alanyl-D-alanine => H+ + Undecaprenyl-diphospho-N-acetylmuramoyl-(N-acetylglucosamine)-L-ala-D-glu-meso-2,6-diaminopimeloyl-D-ala-D-ala + UDP | cytosol | 2.4.1.227 | QOR44_RS02635 [WP_000516700.1] or SAG0143_RS112610 | -
GLNSP3: glutamine synthetase (uaagmda) | ATP + Ammonium + Undecaprenyl-diphospho-N-acetylmuramoyl-(N-acetylglucosamine)-L-ala-D-glu-meso-2,6-diaminopimeloyl-D-ala-D-ala => ADP + H+ + phosphate + Undecaprenyl-diphospho-N-acetylmuramoyl-(N-acetylglucosamine)-L-alanyl-D-glutaminyl-meso-2,6-diaminopimeloyl-D-alanyl-D-alanine | cytosol | 6.3.1.2 | SAG0143_RS113480 | -
PEPGLY: Peptidoglycan subunit synthesis | Peptidoglycan polymer (n-1 subunits) + H+ + Undecaprenyl-diphospho-N-acetylmuramoyl-(N-acetylglucosamine)-L-ala-D-glu-meso-2,6-diaminopimeloyl-D-ala-D-ala => Peptidoglycan polymer (n subunits) + CO2 + Undecaprenyl diphosphate | cytosol | - | SAG0143_RS113865 or SAG0143_RS115480 or SAG0143_RS115075 | -
UDCPDP: undecaprenyl-diphosphatase | H2O + Undecaprenyl diphosphate => H+ + phosphate + Undecaprenyl phosphate | cytosol | 3.6.1.27 | SAG0143_RS117255 or WP_000905327.1 | -
TECAGE: Teichoic acid glucose substituted export | Peptidoglycan polymer (n-1 subunits) + Prenol-45n teichoic acid-glucose substituted <=> glycerol teichoic acid (n=45), linked, glucose substituted + Undecaprenyl phosphate | cytosol | - | - | -
TECAUE: Teichoic acid unsubstituted export | Peptidoglycan polymer (n-1 subunits) + Prenol-45n teichoic acid <=> glycerol teichoic acid (n=45), linked, unsubstituted + Undecaprenyl phosphate | cytosol | - | - | -
PGPGT: Polyglycerol-phosphate alpha-glucosyltransferase | Prenol-45n teichoic acid + 45 UDPglucose <=> 45 H+ + Prenol-45n teichoic acid-glucose substituted + 45 UDP | cytosol | - | - | -
ETHAAL: Ethanolamine ammonia-lyase | Ethanolamine => Acetaldehyde + Ammonium | cytosol | 4.3.1.7 | SAG0143_RS114690 or WP_000572887.1 | -
G1PACT: glucosamine-1-phosphate N-acetyltransferase | Acetyl-CoA + D-Glucosamine 1-phosphate => N-Acetyl-D-glucosamine 1-phosphate + CoA + H+ | cytosol | 2.3.1.157 | 1154867.3.633_5_4.peg | -
GLNSP1: glutamine synthetase (uaaAgld) | ATP + Ammonium + Undecaprenyl-diphospho-N-acetylmuramoyl-(N-acetylglucosamine)-L-alanyl-D-glutamyl-L-lysyl-D-alanyl-D-alanine => ADP + H+ + phosphate + Undecaprenyl-diphospho-N-acetylmuramoyl-(N-acetylglucosamine)-L-alanyl-D-glutaminyl-L-lysyl-D-alanyl-D-alanine | cytosol | 6.3.1.2 | SAG0143_RS113480 | -
HDG3PACT: Hexadecanoyl(palmitoyl)-glycerol-3-phosphate O-acyltransferase | Glycerol 3-phosphate + fa6coa,Iso-C16:0 CoA Isohexadecanoyl-CoA <=> 1-hexadecanoyl-sn-glycerol 3-phosphate + CoA | cytosol | - | WP_001877125.1 or (SAG0143_RS111275 and SAG0143_RS114575) | -
IHDUDPMG: isoheptadecanoyl-UDP-glucosyltransferase (monoglucosyl) | 1,2-Diisoheptadecanoyl-sn-glycerol + UDPglucose <=> H+ + Monoglucosyl-1,2 diisoheptadecanoylglycerol + UDP | cytosol | - | - | -
IHDUDPG: isoheptadecanoyl-UDP-glucosyltransferase (diglucosyl) | Monoglucosyl-1,2 diisoheptadecanoylglycerol + UDPglucose <=> Diglucosyl-1,2 diisoheptadecanoylglycerol + H+ + UDP | cytosol | - | - | -
TECA1SI17: isoheptadecanoyl-lipoteichoic acid synthesis (n=24), linked, unsubstituted | 24 CDPglycerol + Diglucosyl-1,2 diisoheptadecanoylglycerol <=> 24 CMP + 24 H+ + Isoheptadecanoyllipoteichoic acid (n=24), linked, unsubstituted | cytosol | 2.7.8.12 | - | -
TECA2SI17: Isoheptadecanoyl-lipoteichoic acid synthesis n=24 linked glucose substituted | Isoheptadecanoyllipoteichoic acid (n=24), linked, unsubstituted + 24 UDPglucose <=> 24 H+ + Isoheptadecanoyllipoteichoic acid (n=24), linked, glucose substituted + 24 UDP | cytosol | - | - | -
TECA3SI17: Isoheptadecanoyl-lipoteichoic acid synthesis n=24 unlinked D-alanine substituted | 24 D-alanine + 24 ATP + Isoheptadecanoyllipoteichoic acid (n=24), linked, unsubstituted => 24 AMP + 24 H2O + Isoheptadecanoyllipoteichoic acid (n=24), linked, D-alanine substituted + 24 Diphosphate | cytosol | - | SAG0143_RS113360 | -
TECA5SI17: isoheptadecanoyl-lipoteichoic acid synthesis (n=24), linked, N-acetylglucosamine substituted | Isoheptadecanoyllipoteichoic acid (n=24), linked, unsubstituted + 24 UDP-N-acetyl-alpha-D-glucosamine(2-) <=> 24 H+ + Isoheptadecanoyllipoteichoic acid (n=24), linked, N-acetyl-D-glucosamine + 24 UDP | cytosol | 2.7.8.- | SAG0143_RS117245 | -
PGAMT: phosphoglucosamine mutase | D-Glucosamine 1-phosphate <=> D-Glucosamine 6-phosphate | cytosol | 5.4.2.10 | 1154867.3.918_3.peg | -
SGAT: Stearoyl-glycerol-3-phosphate O-acyltransferase | Glycerol 3-phosphate + Stearoyl-CoA (n-C18:0CoA) => 1-octadecanoyl-sn-glycerol 3-phosphate + CoA | cytosol | - | WP_001877125.1 or (SAG0143_RS114575 and SAG0143_RS111275) | -
SUDPMGT: Stearoyl-UDP-glucosyltransferase monoglucosyl | 1,2-Diacyl-sn-glycerol (dioctadecanoyl, n-C18:0) + UDPglucose => H+ + Monoglucosyl-1,2 distearoylglycerol + UDP | cytosol | - | - | -
SUDPDGT: Stearoyl-UDP-glucosyltransferase diglucosyl | Monoglucosyl-1,2 distearoylglycerol + UDPglucose => Diglucosyl-1,2 distearoylglycerol + H+ + UDP | cytosol | - | - | -
TECA1S180: stearoyl-lipoteichoic acid synthesis (n=24), linked, unsubstituted | 24 CDPglycerol + Diglucosyl-1,2 distearoylglycerol <=> 24 CMP + 24 H+ + Stearoyllipoteichoic acid (n=24), linked, unsubstituted | cytosol | 2.7.8.12 | - | -
TECA2S180: Stearoyl-lipoteichoic acsd synthesis n=24 linked glucose substituted | Stearoyllipoteichoic acid (n=24), linked, unsubstituted + 24 UDPglucose <=> 24 H+ + Stearoyllipoteichoic acid (n=24), linked, glucose substituted + 24 UDP | cytosol | - | - | -
TECA3S180: Stearoyl-lipoteichoic acid synthesis n=24 unlinked D-alanine substituted | 24 D-alanine + 24 ATP + Stearoyllipoteichoic acid (n=24), linked, unsubstituted => 24 AMP + 24 H2O + 24 Diphosphate + Stearoyllipoteichoic acid (n=24), linked, D-alanine substituted | cytosol | - | SAG0143_RS113360 | -
TECA5S180: stearoyl-lipoteichoic acid synthesis (n=24), linked, N-acetylglucosamine substituted | Stearoyllipoteichoic acid (n=24), linked, unsubstituted + 24 UDP-N-acetyl-alpha-D-glucosamine(2-) <=> 24 H+ + Stearoyllipoteichoic acid (n=24), linked, N-acetyl-D-glucosamine + 24 UDP | cytosol | 2.7.8.- | SAG0143_RS117245 | -
TDG3PACT: Tetradecanoyl-CoA(myristoyl)-glycerol-3-phosphate O-acyltransferase | Glycerol 3-phosphate + Tetradecanoyl-CoA (n-C14:0CoA) <=> 1-tetradecanoyl-sn-glycerol 3-phosphate + CoA | cytosol | - | WP_001877125.1 or (SAG0143_RS114575 and SAG0143_RS111275) | -
TDPDRE: DTDP-4-Dehydrorhamnose 3, 5-Epimerase | dTDP-4-dehydro-6-deoxy-alpha-D-glucose(2-) => dTDP-4-dehydro-6-deoxy-L-mannose(2-) | cytosol | 5.1.3.13 | SAG0143_RS121190 or WP_000139159.1 | -
TECA1SAI17: anteisoheptadecanoyl-lipoteichoic acid synthesis (n=24), linked, unsubstituted | 24 CDPglycerol + Diglucosyl-1,2 dianteisoheptadecanoylglycerol <=> Anteisoheptadecanoyllipoteichoic acid (n=24), linked, unsubstituted + 24 CMP + 24 H+ | cytosol | 2.7.8.12 | - | -
TECA2SAI17: Anteisoheptadecanoyl-lipoteichoic acid synthesis n=24 linked glucose substituted | Anteisoheptadecanoyllipoteichoic acid (n=24), linked, unsubstituted + 24 UDPglucose <=> Anteisoheptadecanoyllipoteichoic acid (n=24), linked, glucose substituted + 24 H+ + 24 UDP | cytosol | - | - | -
TECA3SAI17: Anteisoheptadecanoyl-lipoteichoic acid synthesis n=24 unlinked D-alanine substituted | Anteisoheptadecanoyllipoteichoic acid (n=24), linked, unsubstituted + 24 D-alanine + 24 ATP => Anteisoheptadecanoyllipoteichoic acid (n=24), linked, D-alanine substituted + 24 AMP + 24 H2O + 24 Diphosphate | cytosol | - | SAG0143_RS113360 | -
TECA5SAI17: anteisoheptadecanoyl-lipoteichoic acid synthesis (n=24), linked, N-acetylglucosamine substituted | Anteisoheptadecanoyllipoteichoic acid (n=24), linked, unsubstituted + 24 UDP-N-acetyl-alpha-D-glucosamine(2-) <=> Anteisoheptadecanoyllipoteichoic acid (n=24), linked, N-acetyl-D-glucosamine + 24 H+ + 24 UDP | cytosol | 2.7.8.- | SAG0143_RS117245 | -
TECA3S140: Myristoyl-lipoteichoic acid synthesis n=24 unlinked D-alanine substituted | 24 D-alanine + 24 ATP + Myristoyllipoteichoic acid (n=24), linked, unsubstituted => 24 AMP + 24 H2O + Myristoyllipoteichoic acid (n=24), linked, D-alanine substituted + 24 Diphosphate | cytosol | - | SAG0143_RS113360 | -
TECA3S160: Palmitoyl-lipoteichoic acid synthesis n=24 unlinked D-alanine substituted | 24 D-alanine + 24 ATP + Palmitoyllipoteichoic acid (n=24), linked, unsubstituted => 24 AMP + 24 H2O + Palmitoyllipoteichoic acid (n=24), linked, D-alanine substituted + 24 Diphosphate | cytosol | - | SAG0143_RS113360 | -
TECA3SAI15: Anteisopentadecanoyl-lipoteichoic acid synthesis n=24 unlinked D-alanine substituted | Anteisopentadecanoyllipoteichoic acid (n=24), linked, unsubstituted + 24 D-alanine + 24 ATP => Anteisopentadecanoyllipoteichoic acid (n=24), linked, D-alanine substituted + 24 AMP + 24 H2O + 24 Diphosphate | cytosol | - | SAG0143_RS113360 | -
TECA3SI14: Isotetradecanoyl-lipoteichoic acid synthesis n=24 unlinked D-alanine substituted | 24 D-alanine + 24 ATP + Isotetradecanoyllipoteichoic acid (n=24), linked, unsubstituted => 24 AMP + 24 H2O + Isotetradecanoyllipoteichoic acid (n=24), linked, D-alanine substituted + 24 Diphosphate | cytosol | - | SAG0143_RS113360 | -
TECA3SI15: Isopentadecanoyl-lipoteichoic acid synthesis n=24 unlinked D-alanine substituted | 24 D-alanine + 24 ATP + Isopentadecanoyllipoteichoic acid (n=24), linked, unsubstituted => 24 AMP + 24 H2O + Isopentadecanoyllipoteichoic acid (n=24), linked, D-alanine substituted + 24 Diphosphate | cytosol | - | SAG0143_RS113360 | -
TECA3SI16: Isohexadecanoyl-lipoteichoic acid synthesis n=24 unlinked D-alanine substituted | 24 D-alanine + 24 ATP + Isohexadecanoyllipoteichoic acid (n=24), linked, unsubstituted => 24 AMP + 24 H2O + Isohexadecanoyllipoteichoic acid (n=24), linked, D-alanine substituted + 24 Diphosphate | cytosol | - | SAG0143_RS113360 | -
TECA5S140: myristoyl-lipoteichoic acid synthesis (n=24), linked, N-acetylglucosamine substituted | Myristoyllipoteichoic acid (n=24), linked, unsubstituted + 24 UDP-N-acetyl-alpha-D-glucosamine(2-) <=> 24 H+ + Myristoyllipoteichoic acid (n=24), linked, N-acetyl-D-glucosamine + 24 UDP | cytosol | 2.7.8.- | SAG0143_RS117245 | -
TECA5S160: palmitoyl-lipoteichoic acid synthesis (n=24), linked, N-acetylglucosamine substituted | Palmitoyllipoteichoic acid (n=24), linked, unsubstituted + 24 UDP-N-acetyl-alpha-D-glucosamine(2-) <=> 24 H+ + Palmitoyllipoteichoic acid (n=24), linked, N-acetyl-D-glucosamine + 24 UDP | cytosol | 2.7.8.- | SAG0143_RS117245 | -
TECA5SAI15: anteisopentadecanoyl-lipoteichoic acid synthesis (n=24), linked, N-acetylglucosamine substituted | Anteisopentadecanoyllipoteichoic acid (n=24), linked, unsubstituted + 24 UDP-N-acetyl-alpha-D-glucosamine(2-) <=> Anteisopentadecanoyllipoteichoic acid (n=24), linked, N-acetyl-D-glucosamine + 24 H+ + 24 UDP | cytosol | 2.7.8.- | SAG0143_RS117245 | -
TECA5SI14: isotetradecanoyl-lipoteichoic acid synthesis (n=24), linked, N-acetylglucosamine substituted | Isotetradecanoyllipoteichoic acid (n=24), linked, unsubstituted + 24 UDP-N-acetyl-alpha-D-glucosamine(2-) <=> 24 H+ + Isotetradecanoyllipoteichoic acid (n=24), linked, N-acetyl-D-glucosamine + 24 UDP | cytosol | 2.7.8.- | SAG0143_RS117245 | -
TECA5SI15: isopentadecanoyl-lipoteichoic acid synthesis (n=24), linked, N-acetylglucosamine substituted | Isopentadecanoyllipoteichoic acid (n=24), linked, unsubstituted + 24 UDP-N-acetyl-alpha-D-glucosamine(2-) <=> 24 H+ + Isopentadecanoyllipoteichoic acid (n=24), linked, N-acetyl-D-glucosamine + 24 UDP | cytosol | 2.7.8.- | SAG0143_RS117245 | -
TECA5SI16: isohexadecanoyl-lipoteichoic acid synthesis (n=24), linked, N-acetylglucosamine substituted | Isohexadecanoyllipoteichoic acid (n=24), linked, unsubstituted + 24 UDP-N-acetyl-alpha-D-glucosamine(2-) <=> 24 H+ + Isohexadecanoyllipoteichoic acid (n=24), linked, N-acetyl-D-glucosamine + 24 UDP | cytosol | 2.7.8.- | SAG0143_RS117245 | -
UAPGR: UDP-N-acetylenolpyruvoylglucosamine reductase | H+ + NADPH + UDP-N-acetyl-3-O-(1-carboxyvinyl)-D-glucosamine => NADP+ + UDP-N-acetylmuramate | cytosol | 1.1.1.158 | murB [WP_000598027.1] or SAG0143_RS111505 | -
UAMAS: UDP-N-acetylmuramoyl-L-alanine synthetase | L-alanine + ATP + UDP-N-acetylmuramate => ADP + H+ + phosphate + UDP-N-acetylmuramoyl-L-alanine | cytosol | 6.3.2.8 | SAG0143_RS117955 | -
UAMAGS: UDP-N-acetylmuramoyl-L-alanyl-D-glutamate synthetase | ATP + D-Glutamate + UDP-N-acetylmuramoyl-L-alanine => ADP + H+ + phosphate + UDP-N-acetylmuramoyl-L-alanyl-D-glutamate | cytosol | 6.3.2.9 | SAG0143_RS112605 or murD [WP_000849681.1] | -
AMAGLL: UDP-N-acetylmuramoyl-L-alanyl-D-glutamate:L-lysine ligase | ATP + L-lysine + UDP-N-acetylmuramoyl-L-alanyl-D-glutamate <=> ADP + H+ + phosphate + UDP-N-acetylmuramoyl-L-alanyl-alpha-D-glutamyl-L-lysine | cytosol | - | SAG0143_RS119775 or QOR44_RS02240 [WP_000412414.1] | -
UAAGDS: UDP-N-acetylmuramoyl-L-alanyl-D-glutamyl-meso-2,6-diaminopimelate synthetase | meso-2,6-Diaminoheptanedioate + ATP + UDP-N-acetylmuramoyl-L-alanyl-D-glutamate => ADP + H+ + phosphate + UDP-N-acetylmuramoyl-L-alanyl-D-gamma-glutamyl-meso-2,6-diaminopimelate | cytosol | 6.3.2.13 | - | -
UGMDDS: UDP-N-acetylmuramoyl-L-alanyl-D-glutamyl-meso-2,6-diaminopimeloyl-D-alanyl-D-alanine synthetase | D-Alanyl-D-alanine + ATP + UDP-N-acetylmuramoyl-L-alanyl-D-gamma-glutamyl-meso-2,6-diaminopimelate => ADP + H+ + phosphate + UDP-N-acetylmuramoyl-L-alanyl-D-glutamyl-meso-2,6-diaminopimeloyl-D-alanyl-D-alanine | cytosol | 6.3.2.15 | - | -
UDCPDPS: Undecaprenyl diphosphate synthase | Farnesyl diphosphate + 8 Isopentenyl diphosphate => 8 Diphosphate + Undecaprenyl diphosphate | cytosol | 2.5.1.31 | SAG0143_RS113060 | -